One subsystem of genericHuman2 (SysBioChalmers/LiverCellMetabolismSimulation), a genome-scale metabolic model of Homo sapiens: 20 reactions and 54 genes.

1. HMR_4537, EC 1.14.16.4
   O2 + tetrahydrobiopterin + tryptophan => 4alpha-hydroxytetrahydrobiopterin + 5-hydroxy-L-tryptophan  (cytosol)
   Genes: TPH1 or TPH2

2. HMR_4545, EC 4.1.1.28
   5-hydroxy-L-tryptophan => CO2 + serotonin  (cytosol)
   Genes: DDC

3. HMR_4546, EC 2.3.1.87
   acetyl-CoA + serotonin => CoA + N-acetyl-serotonin  (cytosol)
   Genes: AANAT Closed in the default model.

4. HMR_4547, EC 2.1.1.4
   N-acetyl-serotonin + SAM => melatonin + SAH  (cytosol)
   Genes: ENSG00000196433 Closed in the default model.

5. HMR_4548, EC 1.14.14.1
   6-hydroxymelatonin + H+ <=> hydroxide + melatonin  (cytosol)
   Genes: CYP1B1 or CYP1A1 or CYP1A2

6. HMR_4552
   hydroxide + melatonin <=> melatonin radical  (cytosol)

7. HMR_4553
   cyclic-3-hydroxymelatonin + H2O <=> hydroxide + melatonin radical  (cytosol)

8. HMR_4550, EC 1.13.11.52
   melatonin + O2 => formyl-N-acetyl-5-methoxykynurenamine  (cytosol)
   Genes: IDO1 or IDO2 Closed in the default model.

9. HMR_4551
   formyl-N-acetyl-5-methoxykynurenamine + 2 H+ + H2O2 <=> formate + H2O + N-acetyl-5-methoxykynuramine  (cytosol)

10. HMR_4554
   6-hydroxy-1,2,3,4-tetrahydro-beta-carboline + H2O <=> formaldehyde + serotonin  (cytosol)

11. HMR_4555, EC 2.1.1.49
   SAM + serotonin => N-methylserotonin + SAH  (cytosol)
   Genes: INMT Closed in the default model.

12. HMR_4556, EC 2.1.1.49
   N-methylserotonin + SAM => bufotenine + SAH  (cytosol)
   Genes: INMT Closed in the default model.

13. HMR_4557, EC 1.13.11.52
   O2 + serotonin => formyl-5-hydroxykynurenamine  (cytosol)
   Genes: IDO1 or IDO2 Closed in the default model.

14. HMR_4558, EC 1.4.3.4
   H2O + O2 + serotonin => 5-hydroxyindoleacetaldehyde + H2O2 + NH3  (cytosol)
   Genes: MAOB or MAOA

15. HMR_4559, EC 1.2.1.3
   5-hydroxyindoleacetaldehyde + H2O + NAD+ => 5-hydroxyindoleacetate + H+ + NADH  (cytosol)
   Genes: ALDH3A2 or ALDH2 or ALDH1B1 or ALDH9A1 or ALDH7A1

16. HMR_4564, EC 2.1.1.4
   5-hydroxyindoleacetate + SAM => 5-methoxyindoleacetate + SAH  (cytosol)
   Genes: ENSG00000196433 Closed in the default model.

17. HMR_4560, EC 1.2.3.1
   5-hydroxyindoleacetaldehyde + H2O + O2 => 5-hydroxyindoleacetate + H2O2  (cytosol)
   Genes: AOX1

18. HMR_4561, EC 1.1.1.1
   5-hydroxyindoleacetaldehyde + H+ + NADPH => 5-hydroxytryptophol + NADP+  (cytosol)
   Genes: ADHFE1 or ADH6 or ADH1A or ADH7 or ADH1B or ADH5 or ADH4 or ADH1C Closed in the default model.

19. HMR_4563, EC 2.1.1.6
   5-hydroxytryptophol + SAM => 5-methoxytryptophol + SAH  (cytosol)
   Genes: COMT or LRRC51 Closed in the default model.

20. HMR_4549, EC 2.8.2.-
   6-hydroxymelatonin-sulfate + 2 H+ => 6-hydroxymelatonin + sulfite  (cytosol)
   Genes: NDST1 or UST or CHST10 or CHST8 or SULT4A1 or CHST5 or HS6ST1 or NDST4 or CHST4 or CHST7 or HS2ST1 or CHST9 or GAL3ST2 or NDST3 or NDST2 or HS6ST2 or SULT1B1 or CHST2 or GAL3ST3 or CHST6 or HS6ST3 or GAL3ST4 or SULT1C4 or SULT1C2 or SLX1A-SULT1A3 Closed in the default model.

Subsystem: Serotonin and melatonin biosynthesis